Pseudomonas putida KT2440 (brsynth/rptools): seed:Inorganic Sulfur Assimilation/Sulfate to Sulfide
Organism: Pseudomonas putida KT2440
3 reactions and 5 genes.

1. RB74BCE1A, EC 2.7.7.4
   H(+) + ATP + sulfate => diphosphate + adenosine 5'-phosphosulfate  (cytoplasm)
   Genes: CYSD_PSEPK and Q88NA8_PSEPK
   Rhea 18133, 18134; KEGG R00529; MetaNetX MNXR104240

2. RBB36887F, EC 1.8.4.10
   adenosine 5'-phosphosulfate + thioredoxin => H(+) + sulfite + AMP + thioredoxin disulfide  (cytoplasm)
   Genes: Q88KG2_PSEPK
   KEGG R07176; MetaNetX MNXR95901

3. R5CD85618, EC 1.8.1.2
   4 H(+) + sulfite + 3 NADPH => 3 H2O + 3 NADP(+) + hydrogen sulfide  (cytoplasm)
   Genes: Q88KB9_PSEPK and Q88PJ0_PSEPK
   Rhea 13801, 13802; KEGG R00858; MetaNetX MNXR104650

Genes: Q88KB9_PSEPK, Q88PJ0_PSEPK, CYSD_PSEPK, Q88NA8_PSEPK, Q88KG2_PSEPK